1122984.13 (emmamglass/PATHGENN): Lipopolysaccharide biosynthesis
Organism: Prevotella intermedia ATCC 25611 = DSM 20706
13 reactions and 15 genes.
The model file names no subsystems; reactions are grouped by the subsystem or pathway that their identifiers have in BiGG, VMH, KEGG or MetaCyc, so a group may be only a fragment of its pathway.
The model names genes by KEGG entries, such as pit:PIN17_A1815. These are probably homologs, not this organism's own genes.

reaction | equation | compartment | EC | gene rule | PMID
rxn32365_c: 2-Dehydro-3-deoxy-D-octonate-8-phosphate | H2O + Phosphoenolpyruvate + D-Arabinose5-phosphate → Phosphate + 3-Deoxy-D-manno-octulosonate8-phosphate | cytosol | 2.5.1.55, 4.1.2.16 | pit:PIN17_A1815 | -
rxn32076_c: 3-Deoxy-Manno-Octulosonate-8-Phosphatase | 3-Deoxy-D-manno-octulosonate8-phosphate + H2O → KDO + Phosphate | cytosol | 3.1.3.45 | pit:PIN17_0317 | -
rxn02405_c: CTP:3-deoxy-D-manno-octulosonate cytidylyltransferase | CTP + KDO → CMP-KDO + PPi + H+ | cytosol | 2.7.7.38 | lyj:FKV23_08795 or pit:PIN17_0312 | -
rxn03439_c: Cmp-3-Deoxy-D-Manno-Oct-2-Ulosonate:(Kdo)-Lipid Iva 3-Deoxy-D-Manno-Oct-2-Ulosonate Transferase | CMP-KDO + KDO-lipid IV(A) ⇌ kdo2-lipid iva + CMP + H+ | cytosol | 2.4.99.13 | pit:PIN17_A0931 | -
rxn20026_c: LAUROYLACYLTRAN-RXN | kdo2-lipid iva + Dodecanoyl-ACP ⇌ Lauroyl-KDO2-lipid IV(A) + ACP | cytosol | 2.3.1.-, 2.3.1.241 | pit:PIN17_A0664 | -
rxn06848_c: Endotoxin Synthesis (myristoyl transferase) | kdo2-lipid a + ACP ⇌ Lauroyl-KDO2-lipid IV(A) + Myristoyl-ACP | cytosol | 2.3.1.- | btrh:F543_17070 | -
rxn06723_c: (3R)-3-Hydroxymyristoyl-[Acyl-Carrier Protein]:Udp-3-O-[(3R)-3-Hydroxymyristoyl]-Alpha-D-Glucosamine N-Acetyltransferase | UDP-2,3-bis(3-hydroxytetradecanoyl)glucosamine + ACP ⇌ UDP-3-O-(beta-hydroxymyristoyl)-D-glucosamine + HMA | cytosol | 2.3.1.191 | pit:PIN17_A1655 | -
rxn31098_c: LpxC deacetylase | UDP-3-O-(beta-hydroxymyristoyl)-N-acetylglucosamine + H2O ⇌ Acetate + UDP-3-O-(beta-hydroxymyristoyl)-D-glucosamine | cytosol | 3.5.1.108 | pit:PIN17_A1656 | -
rxn06729_c: (R)-3-Hydroxytetradecanoly-[Acyl-Carrier-Protein]:Udp-N-Acetyl-Glucosamine 3-O-(3-Hydroxytetradecanoyl)Transferase | UDP-N-acetylglucosamine + H+ + HMA ⇌ UDP-3-O-(beta-hydroxymyristoyl)-N-acetylglucosamine + ACP | cytosol | 2.3.1.129 | pit:PIN17_A1934 or pit:PIN17_A1657 | -
rxn03182_c: Cmp-3-Deoxy-D-Manno-Oct-2-Ulosonate:Lipid Iva 3-Deoxy-D-Manno-Oct-2-Ulosonate Transferase | Lipid IV(A) + CMP-KDO ⇌ KDO-lipid IV(A) + CMP + H+ | cytosol | 2.4.99.12 | pit:PIN17_A0931 | -
rxn20046_c: Udp-2,3-Diacylglucosamine Pyrophosphatase | H2O + UDP-2,3-bis(3-hydroxytetradecanoyl)glucosamine → 2 H+ + UMP + Lipid X | cytosol | 3.6.1.54 | pit:PIN17_A0709 | -
rxn03159_c: Udp-2,3-Bis(3-Hydroxytetradecanoyl)Glucosamine:2,3-Bis-(3-Hydroxytetradecanoyl)-Alpha-D-Glucosaminyl-1-Phosphate 2,3-Bis(3-Hydroxytetradecanoyl)-Glucosaminyltransferase | Lipid X + UDP-2,3-bis(3-hydroxytetradecanoyl)glucosamine ⇌ Lipid A disaccharide + UDP | cytosol | 2.4.1.182 | pit:PIN17_A0109 or bacc:BRDCF_p905 | -
rxn27286_c: Lipid-A 4'-Kinase | Lipid A disaccharide + ATP ⇌ ADP + H+ + Lipid IV(A) | cytosol | 2.7.1.130 | pit:PIN17_A1803 | -